fatty acid synthesis in an organism or community that the file does not name
Subsystem of Model Exported from COBRA Toolbox (emilpaulitz/PCM), a genome-scale metabolic model of an organism or community that the file does not name. It holds 42 reactions and 23 genes.

1. A-CoA carboxylase (ACoAC_h), EC 6.4.1.2
   Adenosine 5-triphosphate + [FA0705] CoA 2:0 [Acetyl coenzyme A] + Bicarbonate => Adenosine 5-diphosphate + Orthophosphate + H+, proton + [FA0705] CoA 3:1;O2 [Malonyl-Coenzyme A]  (chloroplast)
   Genes: (AtCg00500 and ATTaz_0_2G36920 and ATTaz_0_5G23400 and ATTaz_0_5G35560) or (AtCg00500 and ATTaz_0_2G36920 and ATTaz_0_5G24220 and ATTaz_0_5G35560)

2. enoyl-(acyl carrier protein) reductase (ENR_NADH_h1), EC 1.3.1.9
   NADH + H+, proton + [FA0706] 4:1(2E)-acp [But-2-enoyl-(acyl-carrier-protein)] => NAD+ + [FA0706] 4:0-acp [Butyryl-(acyl-carrier-protein)]  (chloroplast)

3. ketoacyl-(ACP) synthase I (KASI_h1), EC 2.3.1.41
   H+, proton + Malonyl-acyl-carrier-protein + [FA0706] 4:0-acp [Butyryl-(acyl-carrier-protein)] => CO2, carbon dioxide + holo-[acyl-carrier-protein] + [FA0706] 6:1;O-acp [3-Oxohexanoyl-(acyl-carrier-protein)]  (chloroplast)
   Genes: ATTaz_0_5G45320
   Evidence: PMID 21081696

4. malonyl-CoA:[acyl-carrier-protein] S-malonyltransferase (R01626), EC 2.3.1.39, 2.3.1.85, 2.3.1.86, 2.3.1.-
   [FA0705] CoA 3:1;O2 [Malonyl-Coenzyme A] + holo-[acyl-carrier-protein] <=> CoA + Malonyl-acyl-carrier-protein  (chloroplast)
   Genes: ATTaz_0_2G29310

5. ketoacyl-(ACP) synthase I (KASI_h2), EC 2.3.1.41
   H+, proton + Malonyl-acyl-carrier-protein + [FA0706] 6:0-acp [Hexanoyl-(acyl-carrier-protein)] => CO2, carbon dioxide + holo-[acyl-carrier-protein] + [FA0706] 8:1;O-acp [3-Oxooctanoyl-(acyl-carrier-protein)]  (chloroplast)
   Genes: ATTaz_0_5G45320
   Evidence: PMID 21081696

6. decanoyl-[acyl-carrier protein] hydrolase (R08158), EC 3.1.2.21
   H2O, water + [FA0706] 10:0-acp [Decanoyl-(acyl-carrier-protein)] <=> H+, proton + holo-[acyl-carrier-protein] + Decanoic acid  (chloroplast)
   Genes: Q39473

7. enoyl-(acyl carrier protein) reductase (ENR_NADH_h2), EC 1.3.1.9
   NADH + H+, proton + [FA0706] 6:1(2E)-acp [trans-Hex-2-enoyl-(acyl-carrier-protein)] => NAD+ + [FA0706] 6:0-acp [Hexanoyl-(acyl-carrier-protein)]  (chloroplast)

8. enoyl-(acyl carrier protein) reductase (ENR_NADH_h3), EC 1.3.1.9
   NADH + H+, proton + [FA0706] 8:1(2E)-acp [trans-Oct-2-enoyl-(acyl-carrier-protein)] => NAD+ + [FA0706] 8:0-acp [Octanoyl-(acyl-carrier-protein)]  (chloroplast)

9. ketoacyl-(ACP) synthase I (KASI_h3), EC 2.3.1.41
   H+, proton + Malonyl-acyl-carrier-protein + [FA0706] 8:0-acp [Octanoyl-(acyl-carrier-protein)] => CO2, carbon dioxide + holo-[acyl-carrier-protein] + [FA0706] 10:1;O-acp [3-Oxodecanoyl-(acyl-carrier-protein)]  (chloroplast)
   Genes: ATTaz_0_5G45320
   Evidence: PMID 21081696

10. dodecanoyl-[acyl-carrier-protein] hydrolase (R04014), EC 3.1.2.21
   H2O, water + [FA0706] 12:0-acp [Lauroyl-(acyl-carrier-protein)] <=> H+, proton + holo-[acyl-carrier-protein] + Dodecanoic acid  (chloroplast)
   Genes: At3g25110 or At4g13050

11. enoyl-(acyl carrier protein) reductase (ENR_NADH_h4), EC 1.3.1.9
   NADH + H+, proton + [FA0706] 10:1(2E)-acp [10:1(2E)-acp [trans-Dec-2-enoyl-(acyl-carrier-protein)]] => NAD+ + [FA0706] 10:0-acp [Decanoyl-(acyl-carrier-protein)]  (chloroplast)

12. ketoacyl-(ACP) synthase I (KASI_h4), EC 2.3.1.41
   H+, proton + Malonyl-acyl-carrier-protein + [FA0706] 10:0-acp [Decanoyl-(acyl-carrier-protein)] => CO2, carbon dioxide + holo-[acyl-carrier-protein] + [FA0706] 12:1;O-acp [3-Oxododecanoyl-(acyl-carrier-protein)]  (chloroplast)
   Genes: ATTaz_0_5G45320
   Evidence: PMID 21081696

13. octanoyl-[acyl-carrier protein] hydrolase (R08157), EC 3.1.2.21
   H2O, water + [FA0706] 8:0-acp [Octanoyl-(acyl-carrier-protein)] <=> holo-[acyl-carrier-protein] + Octanoic acid  (chloroplast)
   Genes: Q39473

14. 3-oxoacyl-(acyl-carrier-protein) reductase (KAR_h5), EC 1.1.1.100
   NADPH + H+, proton + [FA0706] 12:1;O-acp [3-Oxododecanoyl-(acyl-carrier-protein)] => NADP+ + [FA0706] 12:0;O-acp [(R)-3-Hydroxydodecanoyl-(acyl-carrier-protein)]  (chloroplast)
   Genes: ATTaz_0_1G32270

15. 3-hydroxyacyl-(acyl-carrier-protein) dehydratase (HAD_h5), EC 4.2.1.59
   [FA0706] 12:0;O-acp [(R)-3-Hydroxydodecanoyl-(acyl-carrier-protein)] => H2O, water + [FA0706] 12:1(2E)-acp [trans-Dodec-2-enoyl-(acyl-carrier-protein)]  (chloroplast)
   Genes: ATTaz_0_2G22000 or ATTaz_0_5G18550
   Evidence: PMID 19101548

16. acyl-ACP Thioesterase (FAT_h1), EC 3.1.2.14
   H2O, water + [FA0706] 16:0-acp [Hexadecanoyl-[acyl-carrier-protein]] => H+, proton + holo-[acyl-carrier-protein] + [FA0101] FA 16:0  (chloroplast)
   Genes: ATTaz_0_1G17280 or ATTaz_0_3G34160
   Evidence: PMID 12061798

17. enoyl-(acyl carrier protein) reductase (ENR_NADH_h5), EC 1.3.1.9
   NADH + H+, proton + [FA0706] 12:1(2E)-acp [trans-Dodec-2-enoyl-(acyl-carrier-protein)] => NAD+ + [FA0706] 12:0-acp [Lauroyl-(acyl-carrier-protein)]  (chloroplast)

18. ketoacyl-(ACP) synthase I (KASI_h5), EC 2.3.1.41
   H+, proton + Malonyl-acyl-carrier-protein + [FA0706] 12:0-acp [Lauroyl-(acyl-carrier-protein)] => CO2, carbon dioxide + holo-[acyl-carrier-protein] + [FA0706] 14:1;O-acp [3-Oxotetradecanoyl-(acyl-carrier-protein)]  (chloroplast)
   Genes: ATTaz_0_5G45320
   Evidence: PMID 21081696

19. 3-oxoacyl-(acyl-carrier-protein) reductase (KAR_h6), EC 1.1.1.100
   NADPH + H+, proton + [FA0706] 14:1;O-acp [3-Oxotetradecanoyl-(acyl-carrier-protein)] => NADP+ + [FA0706] 14:0;O-acp [(3R)-3-Hydroxytetradecanoyl-(acyl-carrier-protein)]  (chloroplast)
   Genes: ATTaz_0_1G32270

20. 3-hydroxyacyl-(acyl-carrier-protein) dehydratase (HAD_h6), EC 4.2.1.59
   [FA0706] 14:0;O-acp [(3R)-3-Hydroxytetradecanoyl-(acyl-carrier-protein)] => H2O, water + [FA0706] 14:1(2E)-acp [trans-Tetradec-2-enoyl-(acyl-carrier-protein)]  (chloroplast)
   Genes: ATTaz_0_2G22000 or ATTaz_0_5G18550
   Evidence: PMID 19101548

21. acyl-ACP Thioesterase (FAT_h2), EC 3.1.2.14
   H2O, water + [FA0706] 18:0-acp [Stearoyl-(acyl-carrier-protein)] => H+, proton + holo-[acyl-carrier-protein] + [FA0101] FA 18:0  (chloroplast)
   Genes: ATTaz_0_1G17280 or ATTaz_0_3G34160
   Evidence: PMID 12061798

22. enoyl-(acyl carrier protein) reductase (ENR_NADH_h6), EC 1.3.1.9
   NADH + H+, proton + [FA0706] 14:1(2E)-acp [trans-Tetradec-2-enoyl-(acyl-carrier-protein)] => NAD+ + [FA0706] 14:0-acp [Tetradecanoyl-(acyl-carrier-protein)]  (chloroplast)

23. ketoacyl-(ACP) synthase I (KASI_h6), EC 2.3.1.41
   H+, proton + Malonyl-acyl-carrier-protein + [FA0706] 14:0-acp [Tetradecanoyl-(acyl-carrier-protein)] => CO2, carbon dioxide + holo-[acyl-carrier-protein] + [FA0706] 16:1;O-acp [3-Oxohexadecanoyl-(acyl-carrier-protein)]  (chloroplast)
   Genes: ATTaz_0_5G45320
   Evidence: PMID 21081696

24. 3-oxoacyl-(acyl-carrier-protein) reductase (KAR_h7), EC 1.1.1.100
   NADPH + H+, proton + [FA0706] 16:1;O-acp [3-Oxohexadecanoyl-(acyl-carrier-protein)] => NADP+ + [FA0706] 16:0;O-acp [(3R)-3-Hydroxypalmitoyl-(acyl-carrier-protein)]  (chloroplast)
   Genes: ATTaz_0_1G32270

25. 3-hydroxyacyl-(acyl-carrier-protein) dehydratase (HAD_h7), EC 4.2.1.59
   [FA0706] 16:0;O-acp [(3R)-3-Hydroxypalmitoyl-(acyl-carrier-protein)] => H2O, water + [FA0706] 16:1(2E)-acp [trans-Hexadec-2-enoyl-(acyl-carrier-protein)]  (chloroplast)
   Genes: ATTaz_0_2G22000 or ATTaz_0_5G18550
   Evidence: PMID 19101548

26. acyl-ACP Thioesterase (FAT_h3), EC 3.1.2.14
   H2O, water + [FA0706] 18:1(9Z)-acp [Oleoyl-(acyl-carrier-protein)] => H+, proton + holo-[acyl-carrier-protein] + [FA0101] FA 18:1(9Z)  (chloroplast)
   Genes: ATTaz_0_1G17280 or ATTaz_0_3G34160
   Evidence: PMID 12061798

27. enoyl-(acyl carrier protein) reductase (ENR_NADH_h7), EC 1.3.1.9
   NADH + H+, proton + [FA0706] 16:1(2E)-acp [trans-Hexadec-2-enoyl-(acyl-carrier-protein)] => NAD+ + [FA0706] 16:0-acp [Hexadecanoyl-[acyl-carrier-protein]]  (chloroplast)

28. ketoacyl-(ACP) synthase II (KASII_h), EC 2.3.1.179
   H+, proton + Malonyl-acyl-carrier-protein + [FA0706] 16:0-acp [Hexadecanoyl-[acyl-carrier-protein]] => CO2, carbon dioxide + holo-[acyl-carrier-protein] + [FA0706] 18:1;O-acp [3-Oxostearoyl-(acyl-carrier-protein)]  (chloroplast)

29. 3-oxoacyl-(acyl-carrier-protein) reductase (KAR_h8), EC 1.1.1.100
   NADPH + H+, proton + [FA0706] 18:1;O-acp [3-Oxostearoyl-(acyl-carrier-protein)] => NADP+ + [FA0706] 18:0;O-acp [(R)-3-Hydroxyoctadecanoyl-(acyl-carrier-protein)]  (chloroplast)
   Genes: ATTaz_0_1G32270

30. 3-hydroxyacyl-(acyl-carrier-protein) dehydratase (HAD_h8), EC 4.2.1.59
   [FA0706] 18:0;O-acp [(R)-3-Hydroxyoctadecanoyl-(acyl-carrier-protein)] => H2O, water + [FA0706] 18:1(2E)-acp [trans-Octadec-2-enoyl-(acyl-carrier-protein)]  (chloroplast)
   Genes: ATTaz_0_2G22000 or ATTaz_0_5G18550
   Evidence: PMID 19101548

31. tetradecanoyl-[acyl-carrier protein] hydrolase (R08159), EC 3.1.2.14
   H2O, water + [FA0706] 14:0-acp [Tetradecanoyl-(acyl-carrier-protein)] => holo-[acyl-carrier-protein] + Tetradecanoic acid  (chloroplast)
   Genes: At3g25110 or At4g13050
   Note: Imported from aragem model, gpr from Uniprot

32. enoyl-(acyl carrier protein) reductase (ENR_NADH_h8), EC 1.3.1.9
   NADH + H+, proton + [FA0706] 18:1(2E)-acp [trans-Octadec-2-enoyl-(acyl-carrier-protein)] => NAD+ + [FA0706] 18:0-acp [Stearoyl-(acyl-carrier-protein)]  (chloroplast)

33. stearoyl-(acyl-carrier-protein) 9-desaturase (SAD_h), EC 1.14.19.2
   O2, oxygen + 2 H+, proton + 2 Reduced ferredoxin + [FA0706] 18:0-acp [Stearoyl-(acyl-carrier-protein)] => 2 H2O, water + 2 Oxidized ferredoxin + [FA0706] 18:1(9Z)-acp [Oleoyl-(acyl-carrier-protein)]  (chloroplast)
   Genes: ATTaz_0_1G41750 or ATTaz_0_2G42610 or ATTaz_0_3G11710 or ATTaz_0_3G11720 or ATTaz_0_3G11730 or ATTaz_0_5G24080 or ATTaz_0_5G24090
   Evidence: PMID 17072561

34. 3-oxoacyl-(acyl-carrier-protein) reductase (KAR_h1), EC 1.1.1.100
   NADPH + H+, proton + [FA0706] 4:0-acp [Acetoacetyl-(acyl-carrier-protein)] => NADP+ + [FA0706] 4:0;3OH-acp [(3R)-3-Hydroxybutanoyl-(acyl-carrier-protein)]  (chloroplast)
   Genes: ATTaz_0_1G32270

35. 3-hydroxyacyl-(acyl-carrier-protein) dehydratase (HAD_h1), EC 4.2.1.59
   [FA0706] 4:0;3OH-acp [(3R)-3-Hydroxybutanoyl-(acyl-carrier-protein)] => H2O, water + [FA0706] 4:1(2E)-acp [But-2-enoyl-(acyl-carrier-protein)]  (chloroplast)
   Genes: ATTaz_0_2G22000 or ATTaz_0_5G18550
   Evidence: PMID 19101548

36. 3-oxoacyl-(acyl-carrier-protein) reductase (KAR_h2), EC 1.1.1.100
   NADPH + H+, proton + [FA0706] 6:1;O-acp [3-Oxohexanoyl-(acyl-carrier-protein)] => NADP+ + [FA0706] 6:0;O-acp [(R)-3-Hydroxyhexanoyl-(acyl-carrier-protein)]  (chloroplast)
   Genes: ATTaz_0_1G32270

37. 3-hydroxyacyl-(acyl-carrier-protein) dehydratase (HAD_h2), EC 4.2.1.59
   [FA0706] 6:0;O-acp [(R)-3-Hydroxyhexanoyl-(acyl-carrier-protein)] => H2O, water + [FA0706] 6:1(2E)-acp [trans-Hex-2-enoyl-(acyl-carrier-protein)]  (chloroplast)
   Genes: ATTaz_0_2G22000 or ATTaz_0_5G18550
   Evidence: PMID 19101548

38. 3-oxoacyl-(acyl-carrier-protein) reductase (KAR_h3), EC 1.1.1.100
   NADPH + H+, proton + [FA0706] 8:1;O-acp [3-Oxooctanoyl-(acyl-carrier-protein)] => NADP+ + [FA0706] 8:1;O-acp [(3R)-3-Hydroxyoctanoyl-(acyl-carrier-protein)]  (chloroplast)
   Genes: ATTaz_0_1G32270

39. 3-hydroxyacyl-(acyl-carrier-protein) dehydratase (HAD_h3), EC 4.2.1.59
   [FA0706] 8:1;O-acp [(3R)-3-Hydroxyoctanoyl-(acyl-carrier-protein)] => H2O, water + [FA0706] 8:1(2E)-acp [trans-Oct-2-enoyl-(acyl-carrier-protein)]  (chloroplast)
   Genes: ATTaz_0_2G22000 or ATTaz_0_5G18550
   Evidence: PMID 19101548

40. 3-oxoacyl-(acyl-carrier-protein) reductase (KAR_h4), EC 1.1.1.100
   NADPH + H+, proton + [FA0706] 10:1;O-acp [3-Oxodecanoyl-(acyl-carrier-protein)] => NADP+ + [FA0706] 10:0;O-acp [(R)-3-Hydroxydecanoyl-(acyl-carrier-protein)]  (chloroplast)
   Genes: ATTaz_0_1G32270

41. 3-hydroxyacyl-(acyl-carrier-protein) dehydratase (HAD_h4), EC 4.2.1.59
   [FA0706] 10:0;O-acp [(R)-3-Hydroxydecanoyl-(acyl-carrier-protein)] => H2O, water + [FA0706] 10:1(2E)-acp [10:1(2E)-acp [trans-Dec-2-enoyl-(acyl-carrier-protein)]]  (chloroplast)
   Genes: ATTaz_0_2G22000 or ATTaz_0_5G18550
   Evidence: PMID 19101548

42. ketoacyl-(ACP) synthase III (KASIII_h), EC 2.3.1.180
   [FA0705] CoA 2:0 [Acetyl coenzyme A] + H+, proton + Malonyl-acyl-carrier-protein => CoA + CO2, carbon dioxide + [FA0706] 4:0-acp [Acetoacetyl-(acyl-carrier-protein)]  (chloroplast)
   Genes: ATTaz_0_1G54770
   Evidence: PMID 20547590

Genes: ATTaz_0_2G29310, AtCg00500, ATTaz_0_2G36920, ATTaz_0_5G23400, ATTaz_0_5G35560, ATTaz_0_5G24220, ATTaz_0_1G17280, ATTaz_0_3G34160, ATTaz_0_2G22000, ATTaz_0_5G18550, ATTaz_0_1G32270, ATTaz_0_5G45320, ATTaz_0_1G54770, ATTaz_0_1G41750, ATTaz_0_2G42610, ATTaz_0_3G11710, ATTaz_0_3G11720, ATTaz_0_3G11730, ATTaz_0_5G24080, ATTaz_0_5G24090, Q39473, At3g25110, At4g13050